# Cardiolipin Biosynthesis CL(20:2(11Z,14Z)/18:0/22:6(4Z,7Z,10Z,13Z,16Z,19Z)/16:1(9Z)) (SMP0238335)

Organism: Homo sapiens
Category: Metabolite Pathway / Metabolic

## Description
Cardiolipin (CL) is an important component of the inner mitochondrial membrane where it constitutes about 20% of the total lipid composition. It is essential for the optimal function of numerous enzymes that are involved in mitochondrial energy metabolism (Wikipedia). Cardiolipin biosynthesis occurs mainly in the mitochondria, but there also exists an alternative synthesis route for CDP-diacylglycerol that takes place in the endoplasmic reticulum. This second route may supplement this pathway. All membrane-localized enzymes are coloured dark green in the image. First, dihydroxyacetone phosphate (or glycerone phosphate) from glycolysis is used by the cytosolic enzyme glycerol-3-phosphate dehydrogenase [NAD(+)] to synthesize sn-glycerol 3-phosphate. Second, the mitochondrial outer membrane enzyme glycerol-3-phosphate acyltransferase esterifies an acyl-group to the sn-1 position of sn-glycerol 3-phosphate to form 1-acyl-sn-glycerol 3-phosphate (lysophosphatidic acid or LPA). Third, the enzyme 1-acyl-sn-glycerol-3-phosphate acyltransferase converts LPA into phosphatidic acid (PA or 1,2-diacyl-sn-glycerol 3-phosphate) by esterifying an acyl-group to the sn-2 position of the glycerol backbone. PA is then transferred to the inner mitochondrial membrane to continue cardiolipin synthesis. Fourth, magnesium-dependent phosphatidate cytidylyltransferase catalyzes the conversion of PA into CDP-diacylglycerol. Fifth, CDP-diacylglycerol--glycerol-3-phosphate 3-phosphatidyltransferase synthesizes phosphatidylglycerophosphate (PGP). Sixth, phosphatidylglycerophosphatase and protein-tyrosine phosphatase dephosphorylates PGP to form phosphatidylglycerol (PG). Last, cardiolipin synthase catalyzes the synthesis of cardiolipin by transferring a phosphatidyl group from a second CDP-diacylglycerol to PG. It requires a divalent metal cation cofactor.

## Proteins
Glycerol-3-phosphate dehydrogenase [NAD(+)], cytoplasmic (GPD1, P21695); 1-Acyl-sn-glycerol-3-phosphate acyltransferase epsilon (AGPAT5, Q9NUQ2); Phosphatidate cytidylyltransferase 2 (CDS2, O95674); CDP-diacylglycerol--glycerol-3-phosphate 3-phosphatidyltransferase, mitochondrial (PGS1, Q32NB8); Phosphatidylglycerophosphatase and protein-tyrosine phosphatase 1 (PTPMT1, Q8WUK0); Cardiolipin synthase (CRLS1, Q9UJA2); Glycerol-3-phosphate acyltransferase

## Genes in the diagram
GPAM

## Metabolites
CDP-DG(22:6(4Z,7Z,10Z,13Z,16Z,19Z)/16:1(9Z)); Coenzyme A; Cytidine monophosphate; Cytidine triphosphate; Dihydroxyacetone phosphate; Eicosadienoyl-CoA; Glycerol 3-phosphate; Hydrogen Ion; LysoPA(20:2(11Z,14Z)/0:0); NAD; NADH; PA(20:2(11Z,14Z)/18:0); PG(16:0/16:0); Phosphate; Pyrophosphate; Stearoyl-CoA; Water

## Reactions among these elements
1. Dihydroxyacetone phosphate + NADH => Glycerol 3-phosphate + NAD; catalysed by Glycerol-3-phosphate dehydrogenase [NAD(+)], cytoplasmic (GPD1)
2. Eicosadienoyl-CoA + Glycerol 3-phosphate => Coenzyme A + LysoPA(20:2(11Z,14Z)/0:0); catalysed by Glycerol-3-phosphate acyltransferase (GPAM)

## References
PMID 16678169, PMID 21173190, PMID 22409430, PMID 18238778, PMID 16460752, PMID 24549054, PMID 7772607, PMID 14702039, PMID 17974005